Metabolic pathways - Bombyx mandarina (wild silkworm) (part 5 of 9)
KEGG pathway bman01100
Organism: Bombyx mandarina (wild silkworm) (Eukaryotes > Animals > Insects > Lepidoptera)
Genes are placed on KEGG's reference pathway by orthology. The organism may not use every step.

Sphingosine biosynthesis (module M00099, partly present):
Step 5: N-Acylsphingosine <=> Sphingosine. N-Acylsphingosine + H2O <=> Fatty acid + Sphingosine (R01494, EC 3.5.1.23). Catalysed by alkaline ceramidase: bwa (114246229); neutral ceramidase: CDase (114243510), 114243540.

Keratan sulfate degradation (module M00079, partly present):
Step 1: Keratan sulfate <=> (Gal)2 (GlcNAc)2 (S)3. Reaction R07805. No gene is listed for this step.
Step 2: (Gal)2 (GlcNAc)2 (S)3 <=> (Gal)2 (GlcNAc)2 (S)2. Reaction R07806. No gene is listed for this step.
Step 3: (Gal)2 (GlcNAc)2 (S)2 <=> (Gal)1 (GlcNAc)2 (S)2. G01977 + H2O <=> G13073 + D-Galactose (R07807, EC 3.2.1.23). Catalysed by beta-galactosidase: 114246506.
Step 4: (Gal)1 (GlcNAc)2 (S)2 <=> (Gal)1 (GlcNAc)2 (S)1. G13073 + H2O <=> G13074 + Sulfate (R07808, EC 3.1.6.14). Catalysed by N-acetylglucosamine-6-sulfatase: 114246751.
Step 5: (Gal)1 (GlcNAc)2 (S)1 <=> (Gal)1 (GlcNAc)1 (S)1. G13074 + H2O <=> G01391 + N-Acetyl-D-glucosamine (R07809, EC 3.2.1.52). Catalysed by hexosaminidase: GlcNAcase2 (114244959), GlcNAcase3 (114244972), Hexo1 (114248748), Hexo2 (114249259), 114250412.
  Alternative to steps 4-5: (Gal)1 (GlcNAc)2 (S)2 <=> (Gal)1 (GlcNAc)1 (S)1. G13073 + H2O <=> G01391 + N-Acetyl-D-glucosamine 6-sulfate (R07810, EC 3.2.1.52). Catalysed by hexosaminidase: GlcNAcase2, GlcNAcase3, Hexo1, Hexo2, 114250412.

Lipoic acid biosynthesis, plants and bacteria, octanoyl-ACP => dihydrolipoyl-E2/H (module M00881, partly present):
Step 1: Octanoyl-[acp] <=> [Lipoyl-carrier protein E2]-N6-octanoyl-L-lysine. Octanoyl-[acp] + Lipoyl-carrier protein E2 <=> [Lipoyl-carrier protein E2]-N6-octanoyl-L-lysine + Acyl-carrier protein (R12427, EC 2.3.1.181). Catalysed by lipoyltransferase 1: Lipt1.
Step 2: [Lipoyl-carrier protein E2]-N6-octanoyl-L-lysine <=> Enzyme N6-(dihydrolipoyl)lysine. [Lipoyl-carrier protein E2]-N6-octanoyl-L-lysine + [Fe-S] cluster scaffold protein carrying a [4Fe-4S]2+ cluster + 2 S-Adenosyl-L-methionine + 2 Reduced [2Fe-2S] ferredoxin + 8 H+ <=> Enzyme N6-(dihydrolipoyl)lysine + [Fe-S] cluster scaffold protein + 2 Hydrogen sulfide + 4 Fe2+ + 2 L-Methionine + 2 5'-Deoxyadenosine + 2 Oxidized [2Fe-2S] ferredoxin (R12423, EC 2.8.1.8). Catalysed by lipoyl synthase: Las.
Step 3: From the substrate of step 1: Octanoyl-[acp] <=> [Glycine cleavage system H]-N6-octanoyl-L-lysine. Reaction R12428 (Lipt2), as in step 1 of module M00883.
Step 4: [Glycine cleavage system H]-N6-octanoyl-L-lysine <=> Dihydrolipoylprotein. Reaction R12424 (Las), as in step 2 of module M00883.

Inositol phosphate metabolism, Ins(1,3,4,5)P4 => Ins(1,3,4)P3 => myo-inositol (module M00131, partly present):
Step 1: 1D-myo-Inositol 1,3,4,5-tetrakisphosphate <=> 1D-myo-Inositol 1,3,4-trisphosphate. 1D-myo-Inositol 1,3,4,5-tetrakisphosphate + H2O <=> 1D-myo-Inositol 1,3,4-trisphosphate + Orthophosphate (R03430, EC 3.1.3.56). Catalysed by inositol polyphosphate 5-phosphatase INPP5A: 5PtaseI (114252973).
Step 2: 1D-myo-Inositol 1,3,4-trisphosphate <=> D-myo-Inositol 3,4-bisphosphate. 1D-myo-Inositol 1,3,4-trisphosphate + H2O <=> D-myo-Inositol 3,4-bisphosphate + Orthophosphate (R03427, EC 3.1.3.57). Catalysed by inositol polyphosphate 1-phosphatase: Ipp (114243639).
Step 3: D-myo-Inositol 3,4-bisphosphate <=> 1D-myo-Inositol 3-phosphate. Reaction R04372. No gene is listed for this step.
Step 4: 1D-myo-Inositol 3-phosphate <=> myo-Inositol. 1D-myo-Inositol 3-phosphate + H2O <=> myo-Inositol + Orthophosphate (R01187, EC 3.1.3.25). Catalysed by myo-inositol-1(or 4)-monophosphatase: 114244660.

Catecholamine biosynthesis, tyrosine => dopamine => noradrenaline => adrenaline (module M00042, partly present):
Step 1: L-Tyrosine <=> 3,4-Dihydroxy-L-phenylalanine. Tetrahydrobiopterin + L-Tyrosine + Oxygen <=> 3,4-Dihydroxy-L-phenylalanine + Dihydrobiopterin + H2O (R01815, EC 1.14.16.2). Catalysed by tyrosine 3-monooxygenase: ple (114244521).
Step 2: 3,4-Dihydroxy-L-phenylalanine <=> Dopamine. 3,4-Dihydroxy-L-phenylalanine <=> Dopamine + CO2 (R02080, EC 4.1.1.28). Catalysed by aromatic-L-amino-acid/L-tryptophan decarboxylase: 114248386, 114252062.
Step 3: Dopamine <=> L-Noradrenaline. Dopamine + 2 Ascorbate + Oxygen <=> L-Noradrenaline + 2 Monodehydroascorbate + H2O (R02535, EC 1.14.17.1). Catalysed by dopamine beta-monooxygenase: Tbh (114239450).
Step 4: L-Noradrenaline <=> L-Adrenaline. Reaction R02533. No gene is listed for this step.

Dermatan sulfate degradation (module M00076, partly present):
Step 1: Dermatan sulfate <=> (GalNAc)2 (GlcA)1 (LIdoA)1 (S)3. Reaction R07820. No gene is listed for this step.
Step 2: (GalNAc)2 (GlcA)1 (LIdoA)1 (S)3 <=> (GalNAc)2 (GlcA)1 (LIdoA)1 (S)2. G13041 + H2O <=> G13042 + Sulfate (R07821, EC 3.1.6.13). Catalysed by iduronate 2-sulfatase: Ids.
Step 3: (GalNAc)2 (GlcA)1 (LIdoA)1 (S)2 <=> (GalNAc)2 (GlcA)1 (S)2. Reaction R07822. No gene is listed for this step.
Step 4: (GalNAc)2 (GlcA)1 (S)2 <=> (GalNAc)2 (GlcA)1 (S)1. G12336 + H2O <=> G13043 + Sulfate (R07823, EC 3.1.6.12). Catalysed by arylsulfatase B: 114239795, 114243605, 114243622, 114243648.
Step 5: (GalNAc)2 (GlcA)1 (S)1 <=> DWA-2. G13043 + H2O <=> DWA-2 + N-Acetylgalactosamine (R07824, EC 3.2.1.35). Catalysed by hyaluronoglucosaminidase: 114246843.

Glycosaminoglycan biosynthesis, chondroitin sulfate backbone (module M00058, partly present):
Step 1: (Gal)2 (GlcA)1 (Xyl)1 (Ser)1 <=> (Gal)2 (GalNAc)1 (GlcA)1 (Xyl)1 (Ser)1. Reaction R05929. No gene is listed for this step.
Step 2: (Gal)2 (GalNAc)1 (GlcA)1 (Xyl)1 (Ser)1 <=> (Gal)2 (GalNAc)1 (GlcA)2 (Xyl)1 (Ser)1. UDP-D-glucuronate + G00158 <=> UDP + G00159 (R05931, EC 2.4.1.226). Catalysed by chondroitin polymerizing factor: Chpf (114242503); chondroitin sulfate synthase: Chsy (114240340).
Step 3: (Gal)2 (GalNAc)1 (GlcA)2 (Xyl)1 (Ser)1 <=> (Gal)2 (GalNAc)2 (GlcA)2 (Xyl)1 (Ser)1. UDP-N-acetyl-D-galactosamine + G00159 <=> UDP + G00160 (R05932, EC 2.4.1.175). Catalysed by chondroitin polymerizing factor: Chpf; chondroitin sulfate synthase: Chsy.

Melatonin biosynthesis, animals, tryptophan => serotonin => melatonin (module M00037, partly present):
Step 1: L-Tryptophan <=> 5-Hydroxy-L-tryptophan. Tetrahydrobiopterin + L-Tryptophan + Oxygen <=> 5-Hydroxy-L-tryptophan + Dihydrobiopterin + H2O (R01814, EC 1.14.16.4). Catalysed by tryptophan 5-monooxygenase: Trhn (114244523).
Step 2: 5-Hydroxy-L-tryptophan <=> Serotonin. 5-Hydroxy-L-tryptophan <=> Serotonin + CO2 (R02701, EC 4.1.1.28). Catalysed by aromatic-L-amino-acid/L-tryptophan decarboxylase: 114248386, 114252062.
Step 3: Serotonin <=> N-Acetylserotonin. Reaction R02911. No gene is listed for this step.
Step 4: N-Acetylserotonin <=> Melatonin. Reaction R03130. No gene is listed for this step.

Phosphatidylethanolamine (PE) biosynthesis, PA => PS => PE (module M00093, partly present):
Step 1: Phosphatidate <=> CDP-diacylglycerol. CTP + Phosphatidate <=> Diphosphate + CDP-diacylglycerol (R01799, EC 2.7.7.41). Catalysed by phosphatidate cytidylyltransferase: Cds (114252492).
Step 2: CDP-diacylglycerol <=> Phosphatidylserine. Reaction R01800. No gene is listed for this step.
Step 3: Phosphatidylserine <=> Phosphatidylethanolamine. Phosphatidylserine <=> Phosphatidylethanolamine + CO2 (R02055, EC 4.1.1.65). Catalysed by phosphatidylserine decarboxylase: Pisd (114247239).

Further reactions:
  (25R)-3alpha,7alpha,12alpha-Trihydroxy-5beta-cholestan-26-oyl-CoA <=> (25S)-3alpha,7alpha,12alpha-Trihydroxy-5beta-cholestan-26-oyl-CoA (R08734, EC 5.1.99.4). Catalysed by alpha-methylacyl-CoA racemase: Amacr (114246020).
  (25R)-3alpha,7alpha-Dihydroxy-5beta-cholestanoyl-CoA <=> (25S)-3alpha,7alpha-Dihydroxy-5beta-cholestanoyl-CoA (R08739, EC 5.1.99.4). Catalysed by alpha-methylacyl-CoA racemase: Amacr.
  Delta7-Avenasterol <=> 5-Dehydroavenasterol. Delta7-Avenasterol + 2 Ferrocytochrome b5 + Oxygen + 2 H+ <=> 5-Dehydroavenasterol + 2 Ferricytochrome b5 + 2 H2O (R07486, EC 1.14.19.20). Catalysed by Delta7-sterol 5-desaturase: 114240844.
  Isofucosterol <=> beta-Sitosterol. Isofucosterol + NADPH + H+ <=> beta-Sitosterol + NADP+ (R07488, EC 1.3.1.-). Catalysed by Delta24-sterol reductase: 114239636, 114249041.
  Episterol <=> 5-Dehydroepisterol. Episterol + 2 Ferrocytochrome b5 + Oxygen + 2 H+ <=> 5-Dehydroepisterol + 2 Ferricytochrome b5 + 2 H2O (R07491, EC 1.14.19.20). Catalysed by Delta7-sterol 5-desaturase: 114240844.
  24-Methylenecholesterol <=> Campesterol. 24-Methylenecholesterol + NADPH + H+ <=> Campesterol + NADP+ (R07493, EC 1.3.1.-). Catalysed by Delta24-sterol reductase: 114239636, 114249041.
  4,4-Dimethyl-5alpha-cholesta-8,14,24-trien-3beta-ol <=> 14-Demethyllanosterol. 14-Demethyllanosterol + NADP+ <=> 4,4-Dimethyl-5alpha-cholesta-8,14,24-trien-3beta-ol + NADPH + H+ (R05639, EC 1.3.1.70). Catalysed by Delta14-sterol reductase (lamin-B receptor): LBR (114249061).
  Zymosterol <=> 5alpha-Cholest-8-en-3beta-ol. Zymosterol + NADPH + H+ <=> 5alpha-Cholest-8-en-3beta-ol + NADP+ (R07498, EC 1.3.1.72). Catalysed by Delta24-sterol reductase: 114239636, 114249041.
  Lathosterol <=> 7-Dehydrocholesterol. Lathosterol + 2 Ferrocytochrome b5 + Oxygen + 2 H+ <=> 7-Dehydrocholesterol + 2 Ferricytochrome b5 + 2 H2O (R07215, EC 1.14.19.20). Catalysed by Delta7-sterol 5-desaturase: 114240844.
  OPC8-CoA <=> trans-2-Enoyl-OPC8-CoA. OPC8-CoA + FAD <=> trans-2-Enoyl-OPC8-CoA + FADH2 (R07888, EC 1.3.3.6). Catalysed by acyl-CoA oxidase: 114243999, 114244005, 114244011, 114244030, 114244056, 114244408, Acox3.
  OPC6-CoA <=> trans-2-Enoyl-OPC6-CoA. OPC6-CoA + FAD <=> trans-2-Enoyl-OPC6-CoA + FADH2 (R07892, EC 1.3.3.6). Catalysed by acyl-CoA oxidase: 114243999, 114244005, 114244011, 114244030, 114244056, 114244408, Acox3.
  OPC4-CoA <=> trans-2-Enoyl-OPC4-CoA. OPC4-CoA + FAD <=> trans-2-Enoyl-OPC4-CoA + FADH2 (R07896, EC 1.3.3.6). Catalysed by acyl-CoA oxidase: 114243999, 114244005, 114244011, 114244030, 114244056, 114244408, Acox3.
  4-Coumarate <=> p-Coumaroyl-CoA. ATP + 4-Coumarate + CoA <=> AMP + Diphosphate + p-Coumaroyl-CoA (R01616, EC 6.2.1.12). Catalysed by 4-coumarate--CoA ligase: 114240279, 114240897, 114241032, 114241923, 114241934, 114241936, 114243000, 114244121, 114245754, 114245759, 114245781, 114245805, 114247768, 114250368, 114252507, 114252626, 114253410, 114253497.
  Pyruvate <=> Oxaloacetate. ATP + Pyruvate + HCO3- <=> ADP + Orthophosphate + Oxaloacetate (R00344, EC 6.4.1.1). Catalysed by pyruvate carboxylase: PCB (114244348).
  Citrate <=> Acetyl-CoA. ATP + Citrate + CoA <=> ADP + Orthophosphate + Acetyl-CoA + Oxaloacetate (R00352, EC 2.3.3.8). Catalysed by ATP citrate (pro-S)-lyase: ATPCL (114247106).
  2-Oxoglutarate <=> L-Glutamate. L-Glutamate + NADP+ + H2O <=> 2-Oxoglutarate + Ammonia + NADPH + H+ (R00248, EC 1.4.1.3). Catalysed by glutamate dehydrogenase (NAD(P)+): Gdh (114252091), 114253510.
  3-Methyl-2-oxobutanoic acid <=> L-Valine. L-Valine + 2-Oxoglutarate <=> 3-Methyl-2-oxobutanoic acid + L-Glutamate (R01214, EC 2.6.1.42). Catalysed by branched-chain amino acid aminotransferase: Bcat.
  (S)-3-Methyl-2-oxopentanoic acid <=> L-Isoleucine. L-Isoleucine + 2-Oxoglutarate <=> (S)-3-Methyl-2-oxopentanoic acid + L-Glutamate (R02199, EC 2.6.1.42). Catalysed by branched-chain amino acid aminotransferase: Bcat.
  Dolichyl phosphate D-mannose + [Protein]-L-serine <=> (Man)1 (Ser/Thr)1. Dolichyl phosphate D-mannose + [Protein]-L-serine <=> Dolichyl phosphate + G13027 (R07620, EC 2.4.1.109). Catalysed by dolichyl-phosphate-mannose-protein mannosyltransferase: twisted (114246450), rt (114250572).
  (GalNAc)1 (GlcNAc)1 (Man)1 (Rib-ol)1 (P)2 (Ser/Thr)1 <=> (GalNAc)1 (GlcNAc)1 (Man)1 (Rib-ol)2 (P)3 (Ser/Thr)1. G13093 + CDP-ribitol <=> G13094 + CMP (R12295, EC 2.7.8.-). Catalysed by fukutin-related protein: 114241820.
  (GalNAc)1 (GlcNAc)1 (Man)1 (Rib-ol)2 (Xyl)1 (P)3 (Ser/Thr)1 <=> (GalNAc)1 (GlcA)1 (GlcNAc)1 (Man)1 (Rib-ol)2 (Xyl)1 (P)3 (Ser/Thr)1. G13095 + UDP-D-glucuronate <=> G13096 + UDP (R12296, EC 2.4.1.-). Catalysed by beta-1,4-glucuronyltransferase 1: 114249990.
  (GalNAc)1 (GlcA)1 (GlcNAc)1 (Man)1 (Rib-ol)2 (Xyl)1 (P)3 (Ser/Thr)1 <=> (GalNAc)1 (GlcA)1 (GlcNAc)1 (Man)1 (Rib-ol)2 (Xyl)2 (P)3 (Ser/Thr)1. G13096 + UDP-D-xylose <=> G13097 + UDP (R12297, EC 2.4.2.-). Catalysed by glycosyltransferase-like protein LARGE: 114242744.
  (GalNAc)1 (GlcA)1 (GlcNAc)1 (Man)1 (Rib-ol)2 (Xyl)2 (P)3 (Ser/Thr)1 <=> (GalNAc)1 (GlcA)2 (GlcNAc)1 (Man)1 (Rib-ol)2 (Xyl)2 (P)3 (Ser/Thr)1. G13097 + UDP-D-glucuronate <=> G13098 + UDP (R12298, EC 2.4.1.-). Catalysed by glycosyltransferase-like protein LARGE: 114242744.
  D-Glycerate <=> 2-Phospho-D-glycerate. D-Glycerate + ATP <=> 2-Phospho-D-glycerate + ADP (R08572, EC 2.7.1.165). Catalysed by glycerate 2-kinase: 114244288.
  Malonyl-[acp] methyl ester <=> 3-Ketoglutaryl-[acp] methyl ester. Malonyl-[acp] methyl ester + Malonyl-[acyl-carrier protein] <=> 3-Ketoglutaryl-[acp] methyl ester + CO2 + Acyl-carrier protein (R10115, EC 2.3.1.179). Catalysed by 3-oxoacyl-[acyl-carrier-protein] synthase II: 114251030.
  Glutaryl-[acp] methyl ester <=> 3-Ketopimeloyl-[acp] methyl ester. Glutaryl-[acp] methyl ester + Malonyl-[acyl-carrier protein] <=> 3-Ketopimeloyl-[acp] methyl ester + CO2 + Acyl-carrier protein (R10119, EC 2.3.1.179). Catalysed by 3-oxoacyl-[acyl-carrier-protein] synthase II: 114251030.
  Uridine <=> alpha-D-Ribose 1-phosphate. Uridine + Orthophosphate <=> Uracil + alpha-D-Ribose 1-phosphate (R01876, EC 2.4.2.3). Catalysed by uridine phosphorylase: 114243799, 114244724.
  Riboflavin <=> FMN. ATP + Riboflavin <=> ADP + FMN (R00549, EC 2.7.1.26). Catalysed by riboflavin kinase: Rfk (114243589).
  FMN <=> FAD. ATP + FMN <=> Diphosphate + FAD (R00161, EC 2.7.7.2). Catalysed by FAD synthetase: 114240134.
  5-Methoxy-2-methyl-3-(all-trans-polyprenyl)benzene-1,4-diol <=> 3-Demethylubiquinol. 5-Methoxy-2-methyl-3-(all-trans-polyprenyl)benzene-1,4-diol + Reduced acceptor + Oxygen <=> 3-Demethylubiquinol + Acceptor + H2O (R12067, EC 1.14.99.60). Catalysed by 3-demethoxyubiquinol 3-hydroxylase: Coq7.
  L-Cystathionine <=> L-Homocysteine. L-Cystathionine + H2O <=> L-Homocysteine + Ammonia + Pyruvate (R01286, EC 4.4.1.13). Catalysed by kynurenine---oxoglutarate transaminase / cysteine-S-conjugate beta-lyase / glutamine---phenylpyruvate transaminase: Kyat (114242634).
  (GlcNAc)3 (Man)5 (Asn)1 <=> (GlcNAc)3 (Man)3 (Asn)1. G00013 + 2 H2O <=> G00014 + 2 alpha-D-Mannose (R05984, EC 3.2.1.114). Catalysed by alpha-mannosidase II: alpha-Man-IIa (114250890).
  (GlcNAc)3 (Man)3 (Asn)1 <=> (GlcNAc)4 (Man)3 (Asn)1. UDP-N-acetyl-D-glucosamine + G00014 <=> UDP + G00015 (R05985, EC 2.4.1.143). Catalysed by alpha-1,6-mannosyl-glycoprotein beta-1,2-N-acetylglucosaminyltransferase: Mgat2 (114250460).
  (GlcNAc)4 (Man)3 (Asn)1 <=> (GlcNAc)5 (Man)3 (Asn)1. UDP-N-acetyl-D-glucosamine + G00015 <=> UDP + G00020 (R05987, EC 2.4.1.145). Catalysed by alpha-1,3-mannosylglycoprotein beta-1,4-N-acetylglucosaminyltransferase A/B: 114246158.
  (GlcNAc)4 (Man)3 (Asn)1 <=> Core fucose. GDP-L-fucose + G00015 <=> GDP + Core fucose (R05988, EC 2.4.1.68). Catalysed by glycoprotein 6-alpha-L-fucosyltransferase: FucT6 (114244365).
  5-Carboxy-2-pentenoyl-CoA <=> (3S)-3-Hydroxyadipyl-CoA. 5-Carboxy-2-pentenoyl-CoA + H2O <=> (3S)-3-Hydroxyadipyl-CoA (R06942, EC 4.2.1.17). Catalysed by enoyl-CoA hydratase: Echs1; enoyl-CoA hydratase / long-chain 3-hydroxyacyl-CoA dehydrogenase: Mtpalpha.
  (3S)-3-Hydroxyadipyl-CoA <=> 3-Oxoadipyl-CoA. (3S)-3-Hydroxyadipyl-CoA + NAD+ <=> 3-Oxoadipyl-CoA + NADH + H+ (R06941, EC 1.1.1.35). Catalysed by 3-hydroxyacyl-CoA dehydrogenase: 114250158, 3HCD.
  D-Fructose 6-phosphate <=> D-Mannose 6-phosphate. D-Mannose 6-phosphate <=> D-Fructose 6-phosphate (R00772, EC 5.3.1.8). Catalysed by mannose-6-phosphate isomerase: Mpi (114239924).
  Oxaloacetate <=> L-Aspartate. L-Aspartate + 2-Oxoglutarate <=> Oxaloacetate + L-Glutamate (R00355, EC 2.6.1.1). Catalysed by aspartate aminotransferase, cytoplasmic: Got1; aspartate aminotransferase, mitochondrial: Got2.
  Pyruvate <=> L-Alanine. L-Alanine + 2-Oxoglutarate <=> Pyruvate + L-Glutamate (R00258, EC 2.6.1.2). Catalysed by alanine transaminase: 114239581, 114239582.
  Glycine <=> 5-Aminolevulinate. Succinyl-CoA + Glycine <=> 5-Aminolevulinate + CoA + CO2 (R00830, EC 2.3.1.37). Catalysed by 5-aminolevulinate synthase: Alas (114247369).
  7,8-Dihydroneopterin 3'-triphosphate <=> 6-Carboxy-5,6,7,8-tetrahydropterin. 7,8-Dihydroneopterin 3'-triphosphate + H2O <=> 6-Carboxy-5,6,7,8-tetrahydropterin + Acetaldehyde + Triphosphate (R09959, EC 4.1.2.50). Catalysed by 6-pyruvoyltetrahydropterin/6-carboxytetrahydropterin synthase: purple.
  Acetate <=> Acetyl-CoA. ATP + Acetate + CoA <=> AMP + Diphosphate + Acetyl-CoA (R00235, EC 6.2.1.1). Catalysed by acetyl-CoA synthetase: AcCoAS (114246901).
  L-Gulonate <=> L-Gulono-1,4-lactone. L-Gulono-1,4-lactone + H2O <=> L-Gulonate (R02933, EC 3.1.1.17). Catalysed by gluconolactonase: LOC114239387 (114239387), 114251534.
  2-Oxo-3-hydroxy-4-phosphobutanoate <=> O-Phospho-4-hydroxy-L-threonine. O-Phospho-4-hydroxy-L-threonine + 2-Oxoglutarate <=> 2-Oxo-3-hydroxy-4-phosphobutanoate + L-Glutamate (R05085, EC 2.6.1.52). Catalysed by phosphoserine aminotransferase: Psat1.
  Pyridoxine phosphate <=> Pyridoxal phosphate. Pyridoxine phosphate + Oxygen <=> Hydrogen peroxide + Pyridoxal phosphate (R00278, EC 1.4.3.5). Catalysed by pyridoxamine 5'-phosphate oxidase: 114250371.
  Thiamin monophosphate <=> Thiamine. Thiamin monophosphate + H2O <=> Thiamine + Orthophosphate (R02135, EC 3.1.3.1, 3.1.3.2). Catalysed by alkaline phosphatase: 114242923, 114242936, 114245602, 114248197, 114251940, 114252141, Alps; low molecular weight phosphotyrosine protein phosphatase: 114246260.
  Thiamine <=> Thiamin diphosphate. ATP + Thiamine <=> AMP + Thiamin diphosphate (R00619, EC 2.7.6.2). Catalysed by thiamine pyrophosphokinase: 114239757.
  L-Tryptophan <=> Tryptamine. L-Tryptophan <=> Tryptamine + CO2 (R00685, EC 4.1.1.105, 4.1.1.28). Catalysed by aromatic-L-amino-acid/L-tryptophan decarboxylase: 114248386, 114252062.
  [Protein]-L-serine + UDP-N-acetyl-D-galactosamine <=> Tn antigen. UDP-N-acetyl-D-galactosamine + [Protein]-L-serine <=> UDP + Tn antigen (R05907, EC 2.4.1.41). Catalysed by polypeptide N-acetylgalactosaminyltransferase: 114239816, 114240244, Pgant7 (114243141), 114246934, 114248318, 114250252, Pgant5 (114251577).
  Amylose <=> Starch (R02110, EC 2.4.1.18). Catalysed by 1,4-alpha-glucan branching enzyme: AGBE (114250576).
  L-Threonine <=> 2-Oxobutanoate. L-Threonine <=> 2-Oxobutanoate + Ammonia (R00996, EC 4.3.1.19). Catalysed by threonine dehydratase: LOC114245731 (114245731), LOC114245761 (114245761), LOC114245763 (114245763), LOC114245774 (114245774), LOC114245843 (114245843).
  L-Cystathionine <=> L-Cysteine. L-Cystathionine + H2O <=> L-Cysteine + Ammonia + 2-Oxobutanoate (R01001, EC 4.4.1.1). Catalysed by cystathionine gamma-lyase: Cth (114252053).
  N-Acetyl-D-mannosamine 6-phosphate <=> N-Acetylneuraminate 9-phosphate. N-Acetylneuraminate 9-phosphate + Orthophosphate <=> N-Acetyl-D-mannosamine 6-phosphate + Phosphoenolpyruvate + H2O (R04435, EC 2.5.1.56, 2.5.1.57). Catalysed by sialic acid synthase: NANS (114246626).
  N-Acetylneuraminate 9-phosphate <=> N-Acetylneuraminate. N-Acetylneuraminate 9-phosphate + H2O <=> N-Acetylneuraminate + Orthophosphate (R01805, EC 3.1.3.29). Catalysed by N-acylneuraminate-9-phosphatase: 114249335.
  L-Tyrosine <=> Tyramine. L-Tyrosine <=> Tyramine + CO2 (R00736, EC 4.1.1.28). Catalysed by aromatic-L-amino-acid/L-tryptophan decarboxylase: 114248386, 114252062.
  Ammonia <=> L-Glutamine. ATP + L-Glutamate + Ammonia <=> ADP + Orthophosphate + L-Glutamine (R00253, EC 6.3.1.2). Catalysed by glutamine synthetase: 114245135, 114247410, 114247411.
  (2R)-3-Sulfolactate <=> 3-Sulfopyruvate. (2R)-3-Sulfolactate + NAD+ <=> 3-Sulfopyruvate + NADH + H+ (R07136, EC 1.1.1.37). Catalysed by malate dehydrogenase: 114243017, Mdh1; malate dehydrogenase: Mdh2, 114242429, 114251058.
  N-Acetylornithine <=> L-Ornithine. N-Acetylornithine + H2O <=> Acetate + L-Ornithine (R00669, EC 3.5.1.14). Catalysed by aminoacylase: 114246094, 114246984, 114248662, 114253609.
  L-Arginine <=> L-Ornithine + Urea. L-Arginine + H2O <=> L-Ornithine + Urea (R00551, EC 3.5.3.1). Catalysed by arginase: arg (114249404).
  L-Aspartate <=> beta-Alanine. L-Aspartate <=> beta-Alanine + CO2 (R00489, EC 4.1.1.11, 4.1.1.15). Catalysed by glutamate decarboxylase: Gad1; sulfinoalanine decarboxylase / aspartate 1-decarboxylase: black (114243294), 114249519.
  Acetoacetate <=> (R)-3-Hydroxybutanoate. (R)-3-Hydroxybutanoate + NAD+ <=> Acetoacetate + NADH + H+ (R01361, EC 1.1.1.30). Catalysed by 3-hydroxybutyrate dehydrogenase: sro (114240708), 114248276.
  UDP-glucose <=> Amylose. UDP-glucose + Amylose <=> UDP + Amylose (R00292, EC 2.4.1.11). Catalysed by glycogen synthase: GlyS (114246538); glycogenin: 114244852.
  L-Serine <=> Pyruvate. L-Serine <=> Pyruvate + Ammonia (R00220, EC 4.3.1.19). Catalysed by threonine dehydratase: LOC114245731, LOC114245761, LOC114245763, LOC114245774, LOC114245843.
  Spermine <=> 3-Aminopropanal. Spermine + Oxygen + H2O <=> Spermidine + 3-Aminopropanal + Hydrogen peroxide (R09076, EC 1.5.3.16). Catalysed by spermine oxidase: 114248803, 114249081.
  3-Aminopropanal <=> beta-Alanine. 3-Aminopropanal + NAD+ + H2O <=> beta-Alanine + NADH + H+ (R00904, EC 1.2.1.3, 1.2.1.5). Catalysed by aldehyde dehydrogenase (NAD+): 114239429, 114239779, Aldh, 114252045, 114252046; aldehyde dehydrogenase (NAD(P)+): 114239410; aldehyde dehydrogenase family 7 member A1: Aldh7A1.
  N-Acetyl-alpha-D-galactosamine 1-phosphate <=> UDP-N-acetyl-D-galactosamine. UTP + N-Acetyl-alpha-D-galactosamine 1-phosphate <=> Diphosphate + UDP-N-acetyl-D-galactosamine (R10183, EC 2.7.7.83). Catalysed by UDP-N-acetylglucosamine/UDP-N-acetylgalactosamine diphosphorylase: mmy.
  Androstenedione <=> Testosterone. Testosterone + NAD+ <=> Androstenedione + NADH + H+ (R01836, EC 1.1.1.239). Catalysed by 17beta-estradiol 17-dehydrogenase / 3alpha(17beta)-hydroxysteroid dehydrogenase (NAD+) / 3-oxoacyl-[acyl-carrier protein] reductase alpha subunit: 114242593.
  Testosterone <=> Dihydrotestosterone. Dihydrotestosterone + NADP+ <=> Testosterone + NADPH + H+ (R02497, EC 1.3.1.22). Catalysed by 3-oxo-5-alpha-steroid 4-dehydrogenase 3 / polyprenol reductase: 114244031.
  N4-Acetylaminobutanal <=> 4-Acetamidobutanoate. N4-Acetylaminobutanal + NAD+ + H2O <=> 4-Acetamidobutanoate + NADH + H+ (R05050, EC 1.2.1.3). Catalysed by aldehyde dehydrogenase (NAD+): 114239429, 114239779, Aldh, 114252045, 114252046; aldehyde dehydrogenase family 7 member A1: Aldh7A1.
  (S)-Malate <=> Pyruvate + CO2. (S)-Malate + NADP+ <=> Pyruvate + CO2 + NADPH + H+ (R00216, EC 1.1.1.40). Catalysed by malate dehydrogenase (oxaloacetate-decarboxylating)(NADP+): 114239864, Men-b (114246486), 114246495.
  Sulfate <=> Adenylyl sulfate. ATP + Sulfate <=> Diphosphate + Adenylyl sulfate (R00529, EC 2.7.7.4). Catalysed by 3'-phosphoadenosine 5'-phosphosulfate synthase: Papss (114241168).
  Adenylyl sulfate <=> 3'-Phosphoadenylyl sulfate. ATP + Adenylyl sulfate <=> ADP + 3'-Phosphoadenylyl sulfate (R00509, EC 2.7.1.25). Catalysed by 3'-phosphoadenosine 5'-phosphosulfate synthase: Papss.
  2,5-Dioxopentanoate <=> 2-Oxoglutarate. 2,5-Dioxopentanoate + NADP+ + H2O <=> 2-Oxoglutarate + NADPH + H+ (R00264, EC 1.2.1.3). Catalysed by aldehyde dehydrogenase (NAD+): 114239429, 114239779, Aldh, 114252045, 114252046.
  Phenylpyruvate <=> L-Phenylalanine. L-Phenylalanine + 2-Oxoglutarate <=> Phenylpyruvate + L-Glutamate (R00694, EC 2.6.1.1, 2.6.1.5). Catalysed by tyrosine aminotransferase: Tat; aspartate aminotransferase, cytoplasmic: Got1; aspartate aminotransferase, mitochondrial: Got2.
  alpha-D-Glucose 6-phosphate <=> D-Glucose 1-phosphate. D-Glucose 1-phosphate <=> alpha-D-Glucose 6-phosphate (R00959, EC 5.4.2.2). Catalysed by phosphoglucomutase: Pgm1; phosphoglucomutase / phosphopentomutase: Pgm2a (114243511).
  L-Glutamate 5-semialdehyde <=> L-Glutamate. L-Glutamate 5-semialdehyde + NADP+ + H2O <=> L-Glutamate + NADPH + H+ (R13148, EC 1.2.1.88). Catalysed by 1-pyrroline-5-carboxylate dehydrogenase: P5CDh1 (114250517).
  Sarcosine <=> Glycine. Sarcosine + Tetrahydrofolate + Electron-transferring flavoprotein <=> Glycine + 5,10-Methylenetetrahydrofolate + Reduced electron-transferring flavoprotein (R00611, EC 1.5.8.3). Catalysed by sarcosine dehydrogenase: Sardh (114247185).
  D-Mannose 6-phosphate <=> 3-Deoxy-D-glycero-D-galacto-non-2-ulopyranosonate 9-phosphate. Phosphoenolpyruvate + D-Mannose 6-phosphate + H2O <=> 3-Deoxy-D-glycero-D-galacto-non-2-ulopyranosonate 9-phosphate + Orthophosphate (R11439, EC 2.5.1.132). Catalysed by sialic acid synthase: NANS.
  UDP-glucuronate <=> UDP-D-xylose. UDP-glucuronate <=> UDP-D-xylose + CO2 (R01384, EC 4.1.1.35). Catalysed by UDP-glucuronate decarboxylase: Uxs (114247979).
  myo-Inositol <=> D-Glucuronate. myo-Inositol + Oxygen <=> D-Glucuronate + H2O (R01184, EC 1.13.99.1). Catalysed by inositol oxygenase: 114252820, 114252915.
  N-Acetyl-D-glucosamine <=> N-Acetyl-D-glucosamine 6-phosphate. ATP + N-Acetyl-D-glucosamine <=> ADP + N-Acetyl-D-glucosamine 6-phosphate (R01201, EC 2.7.1.59). Catalysed by N-acetylglucosamine kinase: 114248094.
  O-Acetyl-L-serine + Hydrogen sulfide <=> L-Cysteine. O-Acetyl-L-serine + Hydrogen sulfide <=> L-Cysteine + Acetate (R00897, EC 2.5.1.47). Catalysed by cysteine synthase: 114247512.
  Lc3Cer <=> Lc4Cer. UDP-D-galactose + Lc3Cer <=> UDP + Lc4Cer (R06006, EC 2.4.1.86). Catalysed by beta-1,3-galactosyltransferase 1: 114249416, 114249441.
  Hexadecanoic acid <=> Palmitoyl-CoA. ATP + Hexadecanoic acid + CoA <=> AMP + Palmitoyl-CoA + Diphosphate (R01280, EC 6.2.1.3). Catalysed by long-chain-fatty-acid---CoA ligase: Acsl (114247115), 114250692; long-chain-fatty-acid---CoA ligase: 114248151.
  Ubiquinone + NADH + H+ => Ubiquinol + NAD+. Ubiquinone + NADH + H+ + 4 H+ <=> Ubiquinol + NAD+ + 4 H+ (R11945, EC 7.1.1.2). Catalysed by NADH-ubiquinone oxidoreductase chain 1: ND1 (804653); NADH-ubiquinone oxidoreductase chain 2: ND2 (804652); NADH-ubiquinone oxidoreductase chain 3: ND3 (804648); NADH-ubiquinone oxidoreductase chain 4: ND4 (804654); NADH-ubiquinone oxidoreductase chain 4L: ND4L (804646); NADH-ubiquinone oxidoreductase chain 5: ND5 (804655); NADH-ubiquinone oxidoreductase chain 6: ND6 (804650); NADH dehydrogenase (ubiquinone) Fe-S protein 1: ND-75 (114242336), 114253327; NADH dehydrogenase (ubiquinone) Fe-S protein 2: 114248382, ND-49 (114249799); NADH dehydrogenase (ubiquinone) Fe-S protein 3: ND-30 (114243811), 114251353; NADH dehydrogenase (ubiquinone) Fe-S protein 7: 114243870, 114252518; NADH dehydrogenase (ubiquinone) Fe-S protein 8: 114245178, Ndufs8 (114245793); NADH dehydrogenase (ubiquinone) flavoprotein 1: ND-51 (114249135); NADH dehydrogenase (ubiquinone) flavoprotein 2: ND-24 (114242227), 114251603.
  Ubiquinone + Succinate <=> Ubiquinol + Fumarate (R13223, EC 1.3.5.1). Catalysed by succinate dehydrogenase (ubiquinone) flavoprotein subunit: SdhA, 114252835; succinate dehydrogenase (ubiquinone) iron-sulfur subunit: 114241504, 114242748.
  D-Ribose 5-phosphate <=> 5-Phospho-alpha-D-ribose 1-diphosphate. ATP + D-Ribose 5-phosphate <=> AMP + 5-Phospho-alpha-D-ribose 1-diphosphate (R01049, EC 2.7.6.1). Catalysed by ribose-phosphate pyrophosphokinase: 114248254.
  (Glc)3 (GlcNAc)2 (Man)9 (PP-Dol)1 + Protein asparagine <=> Dolichyl diphosphate + (Glc)3 (GlcNAc)2 (Man)9 (Asn)1. Protein asparagine + G00008 <=> Dolichyl diphosphate + G00009 (R05976, EC 2.4.99.18). Catalysed by dolichyl-diphosphooligosaccharide---protein glycosyltransferase subunit 4: 114250421; dolichyl-diphosphooligosaccharide---protein glycosyltransferase: Stt3B (114243949), Stt3A (114249944); dolichyl-diphosphooligosaccharide---protein glycosyltransferase subunit 1 (ribophorin I): 114244049; dolichyl-diphosphooligosaccharide---protein glycosyltransferase subunit 2 (ribophorin II): OstDelta (114244070); dolichyl-diphosphooligosaccharide---protein glycosyltransferase subunit DAD1/OST2: Dad1 (114243783); dolichyl-diphosphooligosaccharide---protein glycosyltransferase subunit DDOST/WBP1: Ost48 (114248940).
  ADP + Orthophosphate <=> ATP + H2O. ATP + H2O <=> ADP + Orthophosphate (R00086, EC 3.6.1.15). Catalysed by nucleoside-triphosphatase: 114241325.
  Malonyl-[acyl-carrier protein] + Hexadecanoyl-[acp] <=> 3-Oxostearoyl-[acp]. Hexadecanoyl-[acp] + Malonyl-[acyl-carrier protein] <=> 3-Oxostearoyl-[acp] + Acyl-carrier protein + CO2 (R07762, EC 2.3.1.179, 2.3.1.199). Catalysed by 3-oxoacyl-[acyl-carrier-protein] synthase II: 114251030; elongation of very long chain fatty acids protein 6: Baldspot (114243614).
  Tetradecanoyl-[acp] <=> Tetradecanoic acid. Tetradecanoyl-[acp] + H2O <=> Acyl-carrier protein + Tetradecanoic acid (R08159, EC 3.1.2.14). Catalysed by fatty acid synthase, animal type: 114240500, 114242082, 114242083, 114242139, FASN1, 114247718, 114247719, 114248778, 114248779, 114251936, FASN3.
  Hexadecanoyl-[acp] <=> Hexadecanoic acid. Hexadecanoyl-[acp] + H2O <=> Acyl-carrier protein + Hexadecanoic acid (R01706, EC 2.3.1.85). Catalysed by fatty acid synthase, animal type: 114240500, 114242082, 114242083, 114242139, FASN1, 114247718, 114247719, 114248778, 114248779, 114251936, FASN3.
  Hexadecanoic acid <=> Palmitoyl-CoA. Palmitoyl-CoA + H2O <=> CoA + Hexadecanoic acid (R01274, EC 3.1.2.22). Catalysed by palmitoyl-protein thioesterase: Ppt2 (114249127), Ppt1 (114249282).
  Palmitoyl-CoA + Retinol <=> CoA + Retinyl palmitate (R02367, EC 2.3.1.76). Catalysed by diacylglycerol O-acyltransferase 1: mdy.
  Retinol <=> Retinal. Retinol + NAD+ <=> Retinal + NADH + H+ (R02124, EC 1.1.1.105). Catalysed by all-trans-retinol dehydrogenase (NAD+): 114244035, 114247443, 114247464, 114251575, 114251586.
  Links Retinol and Retinyl ester. Acyl-CoA + Retinol <=> CoA + Retinyl ester (R02366, EC 2.3.1.76). Catalysed by diacylglycerol O-acyltransferase 1: mdy.
  11-cis-Retinol <=> 11-cis-Retinyl palmitate. Palmitoyl-CoA + 11-cis-Retinol <=> CoA + 11-cis-Retinyl palmitate (R08381, EC 2.3.1.76). Catalysed by diacylglycerol O-acyltransferase 1: mdy.
  Retinol <=> Retinal. Retinol + NADP+ <=> Retinal + NADPH + H+ (R08379, EC 1.1.1.300). Catalysed by retinol dehydrogenase 12: 114240843, 114245498, 114250332, 114250361; retinol dehydrogenase 13: 114248411.
  Malonyl-CoA <=> Very-long-chain 3-oxoacyl-CoA. Very-long-chain acyl-CoA + Malonyl-CoA <=> Very-long-chain 3-oxoacyl-CoA + CO2 + CoA (R10825, EC 2.3.1.199). Catalysed by elongation of very long chain fatty acids protein 6: Baldspot; elongation of very long chain fatty acids protein 4: 114240073, 114240101, 114240149, 114240665, 114244054, 114249331; elongation of very long chain fatty acids protein 7: 114240115, sit (114240116), 114240118, 114240148, 114240189, 114241019, Elovl7 (114241022), 114247746.
  Acetoacetyl-CoA <=> Acetoacetate. Succinyl-CoA + Acetoacetate <=> Succinate + Acetoacetyl-CoA (R00410, EC 2.8.3.5). Catalysed by 3-oxoacid CoA-transferase: SCOT (114250847).
  Cholesterol <=> 7-Dehydrocholesterol. Cholesterol + Oxygen + NADH + H+ <=> 7-Dehydrocholesterol + NAD+ + 2 H2O (R11007, EC 1.14.19.21). Catalysed by cholesterol 7-desaturase: nvd (114251510).
  Cholesterol <=> 7-Dehydrocholesterol. Cholesterol + Oxygen + NADPH + H+ <=> 7-Dehydrocholesterol + NADP+ + 2 H2O (R11008, EC 1.14.19.21). Catalysed by cholesterol 7-desaturase: nvd.
